One subsystem of AGORA2 Lactobacillus paracasei subsp tolerans Lpl14, a genome-scale metabolic model of Lactobacillus paracasei subsp tolerans Lpl14, version 2.01: 11 reactions and 22 genes.
Reactions are grouped by the subsystem they have in other AGORA2 strains.

reaction | equation | compartment | EC | gene rule | PMID
ATP synthase (four protons for one ATP) | ADP [cytoplasm] + 4 H+ [extracellular] + phosphate [cytoplasm] → ATP [cytoplasm] + H2O [cytoplasm] + 3 H+ [cytoplasm] | several | 3.6.3.14 | unknown gene and LPL14_RS05960 and unknown gene and (LPL14_RS02455 or LPL14_RS07435 or WP_003586743.1) and unknown genes and (LPL14_RS05965 or WP_003564973.1) and LPL14_RS05955 | -
cytochrome oxidase bd (ubiquinol-8: 2 protons) | 2 H+ [cytoplasm] + 0.5 O2 [cytoplasm] + Ubiquinol-8 [cytoplasm] → H2O [cytoplasm] + 2 H+ [extracellular] + Ubiquinone-8 [cytoplasm] | several | 1.10.3.14 | 1256229.3.1034_17.peg or 1256229.3.1035_19.peg or 1256229.3.703_17.peg or 1256229.3.704.peg | -
Fe2 NAD oxidoreductase | 2 Fe2+ + H+ + NAD+ ⇌ 2 Fe3+ + NADH | cytoplasm | - | LPL14_RS13275 | -
flavin reductase (NAD) | H+ + NADH + Riboflavin → NAD+ + Reduced riboflavin | cytoplasm | 1.5.1.36, 1.5.1.41 | LPL14_RS02975 | -
ferredoxin oxidoreductase | Reduced ferredoxin + NADP+ ⇌ Oxidized ferredoxin + H+ + NADPH | cytoplasm | 1.18.1.2 | WP_003566813.1 | -
hydrogenase (ubiquinone-8: 2 protons) | Hydrogen [cytoplasm] + 2 H+ [cytoplasm] + Ubiquinone-8 [cytoplasm] → 2 H+ [extracellular] + Ubiquinol-8 [cytoplasm] | several | 1.12.99.6 | unknown genes and (LPL14_RS11035 or WP_003584831.1 or LPL14_RS09495 or WP_003568469.1) and unknown gene | -
NADH dehydrogenase (ubiquinone-8 ) | H+ + NADH + Ubiquinone-8 → NAD+ + Ubiquinol-8 | cytoplasm | 1.6.5.3 | WP_003569228.1 or WP_003588665.1 | -
NADH dehydrogenase (demethylmenaquinone-8 & 0 protons) | 2-Demethylmenaquinone 8 + H+ + NADH → 2-Demethylmenaquinol 8 + NAD+ | cytoplasm | 1.6.5.3 | WP_003569228.1 or WP_003588665.1 | -
sn-glycerol 3-phosphate:quinone oxidoreductase | Glycerol 3-phosphate + Chinone ⇌ Dihydroxyacetone phosphate + Hydroquinone | cytoplasm | - | WP_016369358.1 or WP_003564226.1 | -
cytochrome oxidase bd (menaquinol-8: 2 protons) | 2 H+ [cytoplasm] + Menaquinol 8 [cytoplasm] + 0.5 O2 [cytoplasm] → H2O [cytoplasm] + 2 H+ [extracellular] + Menaquinone 8 [cytoplasm] | several | 1.10.3.12 | 1256229.3.1034_17.peg or 1256229.3.1035_19.peg or 1256229.3.703_17.peg or 1256229.3.704.peg | -
NADH dehydrogenase (menaquinone-8 & 0 protons) | H+ + Menaquinone 8 + NADH → Menaquinol 8 + NAD+ | cytoplasm | 1.6.5.3 | WP_003588665.1 or WP_003569228.1 | -

Genes: LPL14_RS05960, LPL14_RS02455, LPL14_RS07435, WP_003586743.1, LPL14_RS05965, WP_003564973.1, LPL14_RS05955, 1256229.3.1034_17.peg, 1256229.3.1035_19.peg, 1256229.3.703_17.peg, 1256229.3.704.peg, LPL14_RS13275, LPL14_RS02975, WP_003566813.1, LPL14_RS11035, WP_003584831.1, LPL14_RS09495, WP_003568469.1, WP_003588665.1, WP_003569228.1, WP_016369358.1, WP_003564226.1

Subsystem: Respiration